Glycerophospholipid metabolism in Saccharomyces cerevisiae S288C (part 2 of 10)
Subsystem of ecModel_batch (SysBioChalmers/workshops), a genome-scale metabolic model of Saccharomyces cerevisiae S288C. It holds 1019 reactions and 41 genes.

- diphosphate [endoplasmic reticulum membrane] + CDP-diacylglycerol (1-18:0, 2-18:1) [endoplasmic reticulum membrane] + 3.1141e-05 prot_P38221 [cytoplasm] → H+ [endoplasmic reticulum membrane] + phosphatidate (1-18:0, 2-18:1) [endoplasmic reticulum membrane] + CTP [endoplasmic reticulum membrane]. CDP-diacylglycerol synthase (1-18:0, 2-18:1), ER membrane (reversible) (No1), encoded by CDS1 [YBR029C].
- H2O [endoplasmic reticulum membrane] + phosphatidate (1-18:0, 2-18:1) [endoplasmic reticulum membrane] + 2.4002e-05 prot_P32567 [cytoplasm] → phosphate [endoplasmic reticulum membrane] + diglyceride (1-18:0, 2-18:1) [endoplasmic reticulum membrane]. PA phosphatase (1-18:0, 2-18:1), ER membrane (No1), encoded by PAH1 [YMR165C].
- diglyceride (1-18:0, 2-18:1) [endoplasmic reticulum membrane] + CTP [endoplasmic reticulum membrane] + 1.3889e-05 prot_Q12382 [cytoplasm] → H+ [endoplasmic reticulum membrane] + phosphatidate (1-18:0, 2-18:1) [endoplasmic reticulum membrane] + CDP [endoplasmic reticulum membrane]. DAG kinase (1-18:0, 2-18:1), ER membrane (No1), encoded by DGK1 [YOR311C].
- diglyceride (1-18:0, 2-18:1) [endoplasmic reticulum membrane] + CDP-ethanolamine [endoplasmic reticulum membrane] + 0.0046975 prot_P22140 [cytoplasm] → H+ [endoplasmic reticulum membrane] + CMP [endoplasmic reticulum membrane] + phosphatidylethanolamine (1-18:0, 2-18:1) [endoplasmic reticulum membrane]. ethanolaminephosphotransferase (1-18:0, 2-18:1), ER membrane (No1), encoded by EPT1 [YHR123W].
- S-adenosyl-L-methionine + phosphatidylethanolamine (1-18:0, 2-18:1) → pmet_r_2494 in the endoplasmic reticulum membrane. PE methyltransferase (1-18:0, 2-18:1), ER membrane (arm), encoded by CHO2 [YGR157W] or OPI3 [YJR073C].
- 9.7012e-06 prot_P05374 [cytoplasm] + pmet_r_2494 [endoplasmic reticulum membrane] → H+ [endoplasmic reticulum membrane] + S-adenosyl-L-homocysteine [endoplasmic reticulum membrane] + phosphatidyl-N-methylethanolamine (1-18:0, 2-18:1) [endoplasmic reticulum membrane]. PE methyltransferase (1-18:0, 2-18:1), ER membrane (No1), encoded by CHO2 [YGR157W].
- S-adenosyl-L-methionine [endoplasmic reticulum membrane] + phosphatidyl-N-methylethanolamine (1-18:0, 2-18:1) [endoplasmic reticulum membrane] + 9.7012e-06 prot_P05375 [cytoplasm] → H+ [endoplasmic reticulum membrane] + S-adenosyl-L-homocysteine [endoplasmic reticulum membrane] + phosphatidyl-N,N-dimethylethanolamine (1-18:0, 2-18:1) [endoplasmic reticulum membrane]. phosphatidyl-N-methylethanolamine methyltransferase (1-18:0, 2-18:1), ER membrane (No1), encoded by OPI3 [YJR073C].
- S-adenosyl-L-methionine [endoplasmic reticulum membrane] + phosphatidyl-N,N-dimethylethanolamine (1-18:0, 2-18:1) [endoplasmic reticulum membrane] + 9.7012e-06 prot_P05375 [cytoplasm] → H+ [endoplasmic reticulum membrane] + S-adenosyl-L-homocysteine [endoplasmic reticulum membrane] + phosphatidylcholine (1-18:0, 2-18:1) [endoplasmic reticulum membrane]. phosphatidyl-N,N-dimethylethanolamine methyltransferase (1-18:0, 2-18:1), ER membrane (No1), encoded by OPI3 [YJR073C].
- H2O [endoplasmic reticulum membrane] + phosphatidylcholine (1-18:0, 2-18:1) [endoplasmic reticulum membrane] + 2.6168e-07 prot_Q04958 [cytoplasm] → H+ [endoplasmic reticulum membrane] + oleate [endoplasmic reticulum membrane] + 1-acylglycerophosphocholine (18:0) [endoplasmic reticulum membrane]. PC phospholipase B (1-18:0, 2-18:1), ER membrane (No1), encoded by NTE1 [YML059C].
- 9.7012e-06 prot_P05375 [cytoplasm] + pmet_r_2494 [endoplasmic reticulum membrane] → H+ [endoplasmic reticulum membrane] + S-adenosyl-L-homocysteine [endoplasmic reticulum membrane] + phosphatidyl-N-methylethanolamine (1-18:0, 2-18:1) [endoplasmic reticulum membrane]. PE methyltransferase (1-18:0, 2-18:1), ER membrane (No2), encoded by OPI3 [YJR073C].
- diglyceride (1-18:0, 2-18:1) + CDP-choline → pmet_r_2534 in the endoplasmic reticulum membrane. cholinephosphotransferase (1-18:0, 2-18:1), ER membrane (arm), encoded by EPT1 [YHR123W] or CPT1 [YNL130C].
- 0.0046975 prot_P22140 [cytoplasm] + pmet_r_2534 [endoplasmic reticulum membrane] → H+ [endoplasmic reticulum membrane] + CMP [endoplasmic reticulum membrane] + phosphatidylcholine (1-18:0, 2-18:1) [endoplasmic reticulum membrane]. cholinephosphotransferase (1-18:0, 2-18:1), ER membrane (No1), encoded by EPT1 [YHR123W].
- 0.99562 prot_P17898 [cytoplasm] + pmet_r_2534 [endoplasmic reticulum membrane] → H+ [endoplasmic reticulum membrane] + CMP [endoplasmic reticulum membrane] + phosphatidylcholine (1-18:0, 2-18:1) [endoplasmic reticulum membrane]. cholinephosphotransferase (1-18:0, 2-18:1), ER membrane (No2), encoded by CPT1 [YNL130C].
- H+ [endoplasmic reticulum membrane] + phosphatidate (1-18:1, 2-18:1) [endoplasmic reticulum membrane] + CTP [endoplasmic reticulum membrane] + 3.1141e-05 prot_P38221 [cytoplasm] → diphosphate [endoplasmic reticulum membrane] + CDP-diacylglycerol (1-18:1, 2-18:1) [endoplasmic reticulum membrane]. CDP-diacylglycerol synthase (1-18:1, 2-18:1), ER membrane (No1), encoded by CDS1 [YBR029C].
- CDP-diacylglycerol (1-18:1, 2-18:1) [endoplasmic reticulum membrane] + L-serine [endoplasmic reticulum membrane] + 8.547e-07 prot_P08456 [cytoplasm] → H+ [endoplasmic reticulum membrane] + CMP [endoplasmic reticulum membrane] + phosphatidyl-L-serine (1-18:1, 2-18:1) [endoplasmic reticulum membrane]. PS synthase (1-18:1, 2-18:1), ER membrane (No1), encoded by CHO1 [YER026C].
- CDP-diacylglycerol (1-18:1, 2-18:1) [endoplasmic reticulum membrane] + myo-inositol [endoplasmic reticulum membrane] + 0.00061275 prot_P06197 [cytoplasm] → H+ [endoplasmic reticulum membrane] + CMP [endoplasmic reticulum membrane] + 1-phosphatidyl-1D-myo-inositol (1-18:1, 2-18:1) [endoplasmic reticulum membrane]. PI synthase (1-18:1, 2-18:1), ER membrane (No1), encoded by PIS1 [YPR113W].
- diphosphate [endoplasmic reticulum membrane] + CDP-diacylglycerol (1-18:1, 2-18:1) [endoplasmic reticulum membrane] + 3.1141e-05 prot_P38221 [cytoplasm] → H+ [endoplasmic reticulum membrane] + phosphatidate (1-18:1, 2-18:1) [endoplasmic reticulum membrane] + CTP [endoplasmic reticulum membrane]. CDP-diacylglycerol synthase (1-18:1, 2-18:1), ER membrane (reversible) (No1), encoded by CDS1 [YBR029C].
- H2O [endoplasmic reticulum membrane] + phosphatidate (1-18:1, 2-18:1) [endoplasmic reticulum membrane] + 2.4002e-05 prot_P32567 [cytoplasm] → phosphate [endoplasmic reticulum membrane] + diglyceride (1-18:1, 2-18:1) [endoplasmic reticulum membrane]. PA phosphatase (1-18:1, 2-18:1), ER membrane (No1), encoded by PAH1 [YMR165C].
- diglyceride (1-18:1, 2-18:1) [endoplasmic reticulum membrane] + CTP [endoplasmic reticulum membrane] + 1.3889e-05 prot_Q12382 [cytoplasm] → H+ [endoplasmic reticulum membrane] + phosphatidate (1-18:1, 2-18:1) [endoplasmic reticulum membrane] + CDP [endoplasmic reticulum membrane]. DAG kinase (1-18:1, 2-18:1), ER membrane (No1), encoded by DGK1 [YOR311C].
- diglyceride (1-18:1, 2-18:1) [endoplasmic reticulum membrane] + CDP-ethanolamine [endoplasmic reticulum membrane] + 0.0046975 prot_P22140 [cytoplasm] → H+ [endoplasmic reticulum membrane] + CMP [endoplasmic reticulum membrane] + phosphatidylethanolamine (1-18:1, 2-18:1) [endoplasmic reticulum membrane]. ethanolaminephosphotransferase (1-18:1, 2-18:1), ER membrane (No1), encoded by EPT1 [YHR123W].
- S-adenosyl-L-methionine + phosphatidylethanolamine (1-18:1, 2-18:1) → pmet_r_2495 in the endoplasmic reticulum membrane. PE methyltransferase (1-18:1, 2-18:1), ER membrane (arm), encoded by CHO2 [YGR157W] or OPI3 [YJR073C].
- 9.7012e-06 prot_P05374 [cytoplasm] + pmet_r_2495 [endoplasmic reticulum membrane] → H+ [endoplasmic reticulum membrane] + S-adenosyl-L-homocysteine [endoplasmic reticulum membrane] + phosphatidyl-N-methylethanolamine (1-18:1, 2-18:1) [endoplasmic reticulum membrane]. PE methyltransferase (1-18:1, 2-18:1), ER membrane (No1), encoded by CHO2 [YGR157W].
- S-adenosyl-L-methionine [endoplasmic reticulum membrane] + phosphatidyl-N-methylethanolamine (1-18:1, 2-18:1) [endoplasmic reticulum membrane] + 9.7012e-06 prot_P05375 [cytoplasm] → H+ [endoplasmic reticulum membrane] + S-adenosyl-L-homocysteine [endoplasmic reticulum membrane] + phosphatidyl-N,N-dimethylethanolamine (1-18:1, 2-18:1) [endoplasmic reticulum membrane]. phosphatidyl-N-methylethanolamine methyltransferase (1-18:1, 2-18:1), ER membrane (No1), encoded by OPI3 [YJR073C].
- S-adenosyl-L-methionine [endoplasmic reticulum membrane] + phosphatidyl-N,N-dimethylethanolamine (1-18:1, 2-18:1) [endoplasmic reticulum membrane] + 9.7012e-06 prot_P05375 [cytoplasm] → H+ [endoplasmic reticulum membrane] + S-adenosyl-L-homocysteine [endoplasmic reticulum membrane] + phosphatidylcholine (1-18:1, 2-18:1) [endoplasmic reticulum membrane]. phosphatidyl-N,N-dimethylethanolamine methyltransferase (1-18:1, 2-18:1), ER membrane (No1), encoded by OPI3 [YJR073C].
- H2O [endoplasmic reticulum membrane] + phosphatidylcholine (1-18:1, 2-18:1) [endoplasmic reticulum membrane] + 2.6168e-07 prot_Q04958 [cytoplasm] → H+ [endoplasmic reticulum membrane] + oleate [endoplasmic reticulum membrane] + 1-acylglycerophosphocholine (18:1) [endoplasmic reticulum membrane]. PC phospholipase B (1-18:1, 2-18:1), ER membrane (No1), encoded by NTE1 [YML059C].
- 9.7012e-06 prot_P05375 [cytoplasm] + pmet_r_2495 [endoplasmic reticulum membrane] → H+ [endoplasmic reticulum membrane] + S-adenosyl-L-homocysteine [endoplasmic reticulum membrane] + phosphatidyl-N-methylethanolamine (1-18:1, 2-18:1) [endoplasmic reticulum membrane]. PE methyltransferase (1-18:1, 2-18:1), ER membrane (No2), encoded by OPI3 [YJR073C].
- diglyceride (1-18:1, 2-18:1) + CDP-choline → pmet_r_2535 in the endoplasmic reticulum membrane. cholinephosphotransferase (1-18:1, 2-18:1), ER membrane (arm), encoded by EPT1 [YHR123W] or CPT1 [YNL130C].
- 0.0046975 prot_P22140 [cytoplasm] + pmet_r_2535 [endoplasmic reticulum membrane] → H+ [endoplasmic reticulum membrane] + CMP [endoplasmic reticulum membrane] + phosphatidylcholine (1-18:1, 2-18:1) [endoplasmic reticulum membrane]. cholinephosphotransferase (1-18:1, 2-18:1), ER membrane (No1), encoded by EPT1 [YHR123W].
- 0.99562 prot_P17898 [cytoplasm] + pmet_r_2535 [endoplasmic reticulum membrane] → H+ [endoplasmic reticulum membrane] + CMP [endoplasmic reticulum membrane] + phosphatidylcholine (1-18:1, 2-18:1) [endoplasmic reticulum membrane]. cholinephosphotransferase (1-18:1, 2-18:1), ER membrane (No2), encoded by CPT1 [YNL130C].
- diglyceride (1-16:0, 2-16:1) [endoplasmic reticulum membrane] + CDP-ethanolamine [endoplasmic reticulum membrane] + 0.0046975 prot_P22140 [cytoplasm] → H+ [endoplasmic reticulum membrane] + CMP [endoplasmic reticulum membrane] + phosphatidylethanolamine (1-16:0, 2-16:1) [endoplasmic reticulum membrane]. ethanolaminephosphotransferase (1-16:0, 2-16:1), ER membrane (No1), encoded by EPT1 [YHR123W].
- phosphatidylethanolamine (1-16:0, 2-16:1) + S-adenosyl-L-methionine → pmet_r_2488 in the endoplasmic reticulum membrane. PE methyltransferase (1-16:0, 2-16:1), ER membrane (arm), encoded by CHO2 [YGR157W] or OPI3 [YJR073C].
- pmet_r_2488 [endoplasmic reticulum membrane] + 9.7012e-06 prot_P05374 [cytoplasm] → H+ [endoplasmic reticulum membrane] + S-adenosyl-L-homocysteine [endoplasmic reticulum membrane] + phosphatidyl-N-methylethanolamine (1-16:0, 2-16:1) [endoplasmic reticulum membrane]. PE methyltransferase (1-16:0, 2-16:1), ER membrane (No1), encoded by CHO2 [YGR157W].
- S-adenosyl-L-methionine [endoplasmic reticulum membrane] + phosphatidyl-N-methylethanolamine (1-16:0, 2-16:1) [endoplasmic reticulum membrane] + 9.7012e-06 prot_P05375 [cytoplasm] → H+ [endoplasmic reticulum membrane] + S-adenosyl-L-homocysteine [endoplasmic reticulum membrane] + phosphatidyl-N,N-dimethylethanolamine (1-16:0, 2-16:1) [endoplasmic reticulum membrane]. phosphatidyl-N-methylethanolamine methyltransferase (1-16:0, 2-16:1), ER membrane (No1), encoded by OPI3 [YJR073C].
- S-adenosyl-L-methionine [endoplasmic reticulum membrane] + phosphatidyl-N,N-dimethylethanolamine (1-16:0, 2-16:1) [endoplasmic reticulum membrane] + 9.7012e-06 prot_P05375 [cytoplasm] → H+ [endoplasmic reticulum membrane] + S-adenosyl-L-homocysteine [endoplasmic reticulum membrane] + phosphatidylcholine (1-16:0, 2-16:1) [endoplasmic reticulum membrane]. phosphatidyl-N,N-dimethylethanolamine methyltransferase (1-16:0, 2-16:1), ER membrane (No1), encoded by OPI3 [YJR073C].
- H2O [endoplasmic reticulum membrane] + phosphatidylcholine (1-16:0, 2-16:1) [endoplasmic reticulum membrane] + 2.6168e-07 prot_Q04958 [cytoplasm] → H+ [endoplasmic reticulum membrane] + palmitoleate [endoplasmic reticulum membrane] + 1-acylglycerophosphocholine (16:0) [endoplasmic reticulum membrane]. PC phospholipase B (1-16:0, 2-16:1), ER membrane (No1), encoded by NTE1 [YML059C].
- pmet_r_2488 [endoplasmic reticulum membrane] + 9.7012e-06 prot_P05375 [cytoplasm] → H+ [endoplasmic reticulum membrane] + S-adenosyl-L-homocysteine [endoplasmic reticulum membrane] + phosphatidyl-N-methylethanolamine (1-16:0, 2-16:1) [endoplasmic reticulum membrane]. PE methyltransferase (1-16:0, 2-16:1), ER membrane (No2), encoded by OPI3 [YJR073C].
- diglyceride (1-16:0, 2-16:1) + CDP-choline → pmet_r_2528 in the endoplasmic reticulum membrane. cholinephosphotransferase (1-16:0, 2-16:1), ER membrane (arm), encoded by EPT1 [YHR123W] or CPT1 [YNL130C].
- 0.0046975 prot_P22140 [cytoplasm] + pmet_r_2528 [endoplasmic reticulum membrane] → H+ [endoplasmic reticulum membrane] + CMP [endoplasmic reticulum membrane] + phosphatidylcholine (1-16:0, 2-16:1) [endoplasmic reticulum membrane]. cholinephosphotransferase (1-16:0, 2-16:1), ER membrane (No1), encoded by EPT1 [YHR123W].
- pmet_r_2528 [endoplasmic reticulum membrane] + 0.99562 prot_P17898 [cytoplasm] → H+ [endoplasmic reticulum membrane] + CMP [endoplasmic reticulum membrane] + phosphatidylcholine (1-16:0, 2-16:1) [endoplasmic reticulum membrane]. cholinephosphotransferase (1-16:0, 2-16:1), ER membrane (No2), encoded by CPT1 [YNL130C].
- oleoyl-CoA + 1-acyl-sn-glycerol 3-phosphate (16:0) → pmet_r_2333 in the endoplasmic reticulum membrane. 1-acyl-sn-glycerol-3-phosphate acyltransferase (1-16:0, 2-18:1), ER membrane (arm), encoded by SLC1 [YDL052C] or ALE1 [YOR175C].
- pmet_r_2333 [endoplasmic reticulum membrane] + 0.0037037 prot_P33333 [cytoplasm] → coenzyme A [endoplasmic reticulum membrane] + phosphatidate (1-16:0, 2-18:1) [endoplasmic reticulum membrane]. 1-acyl-sn-glycerol-3-phosphate acyltransferase (1-16:0, 2-18:1), ER membrane (No1), encoded by SLC1 [YDL052C].
- 8.2305e-06 prot_Q08548 [cytoplasm] + pmet_r_2333 [endoplasmic reticulum membrane] → coenzyme A [endoplasmic reticulum membrane] + phosphatidate (1-16:0, 2-18:1) [endoplasmic reticulum membrane]. 1-acyl-sn-glycerol-3-phosphate acyltransferase (1-16:0, 2-18:1), ER membrane (No2), encoded by ALE1 [YOR175C].
- pmet_r_2308 [endoplasmic reticulum membrane] + 0.0030259 prot_P36148 [cytoplasm] → coenzyme A [endoplasmic reticulum membrane] + 1-acyl-sn-glycerol 3-phosphate (16:0) [endoplasmic reticulum membrane]. glycerol-3-phosphate acyltransferase (16:0), ER membrane (No2), encoded by GPT2 [YKR067W].
- palmitoleoyl-CoA(4-) + glycerol 3-phosphate → pmet_r_2309 in the endoplasmic reticulum membrane. glycerol-3-phosphate acyltransferase (16:1), ER membrane (arm), encoded by SCT1 [YBL011W] or GPT2 [YKR067W].
- 0.0030259 prot_P32784 [cytoplasm] + pmet_r_2309 [endoplasmic reticulum membrane] → coenzyme A [endoplasmic reticulum membrane] + 1-acyl-sn-glycerol 3-phosphate (16:1) [endoplasmic reticulum membrane]. glycerol-3-phosphate acyltransferase (16:1), ER membrane (No1), encoded by SCT1 [YBL011W].
- palmitoleoyl-CoA(4-) [endoplasmic reticulum membrane] + 1-acyl-sn-glycerol 3-phosphate (16:1) [endoplasmic reticulum membrane] + 8.2305e-06 prot_Q08548 [cytoplasm] → coenzyme A [endoplasmic reticulum membrane] + phosphatidate (1-16:1, 2-16:1) [endoplasmic reticulum membrane]. 1-acyl-sn-glycerol-3-phosphate acyltransferase (1-16:1, 2-16:1), ER membrane (No1), encoded by ALE1 [YOR175C].
- oleoyl-CoA + 1-acyl-sn-glycerol 3-phosphate (16:1) → pmet_r_2335 in the endoplasmic reticulum membrane. 1-acyl-sn-glycerol-3-phosphate acyltransferase (1-16:1, 2-18:1), ER membrane (arm), encoded by SLC1 [YDL052C] or ALE1 [YOR175C].
- 0.0037037 prot_P33333 [cytoplasm] + pmet_r_2335 [endoplasmic reticulum membrane] → coenzyme A [endoplasmic reticulum membrane] + phosphatidate (1-16:1, 2-18:1) [endoplasmic reticulum membrane]. 1-acyl-sn-glycerol-3-phosphate acyltransferase (1-16:1, 2-18:1), ER membrane (No1), encoded by SLC1 [YDL052C].
- 8.2305e-06 prot_Q08548 [cytoplasm] + pmet_r_2335 [endoplasmic reticulum membrane] → coenzyme A [endoplasmic reticulum membrane] + phosphatidate (1-16:1, 2-18:1) [endoplasmic reticulum membrane]. 1-acyl-sn-glycerol-3-phosphate acyltransferase (1-16:1, 2-18:1), ER membrane (No2), encoded by ALE1 [YOR175C].
- 0.0030259 prot_P36148 [cytoplasm] + pmet_r_2309 [endoplasmic reticulum membrane] → coenzyme A [endoplasmic reticulum membrane] + 1-acyl-sn-glycerol 3-phosphate (16:1) [endoplasmic reticulum membrane]. glycerol-3-phosphate acyltransferase (16:1), ER membrane (No2), encoded by GPT2 [YKR067W].
- stearoyl-CoA [endoplasmic reticulum membrane] + glycerol 3-phosphate [endoplasmic reticulum membrane] + 0.0030259 prot_P36148 [cytoplasm] → coenzyme A [endoplasmic reticulum membrane] + 1-acyl-sn-glycerol 3-phosphate (18:0) [endoplasmic reticulum membrane]. glycerol-3-phosphate acyltransferase (18:0), ER membrane (No1), encoded by GPT2 [YKR067W].
- palmitoleoyl-CoA(4-) [endoplasmic reticulum membrane] + 1-acyl-sn-glycerol 3-phosphate (18:0) [endoplasmic reticulum membrane] + 8.2305e-06 prot_Q08548 [cytoplasm] → coenzyme A [endoplasmic reticulum membrane] + phosphatidate (1-18:0, 2-16:1) [endoplasmic reticulum membrane]. 1-acyl-sn-glycerol-3-phosphate acyltransferase (1-18:0, 2-16:1), ER membrane (No1), encoded by ALE1 [YOR175C].
- oleoyl-CoA + 1-acyl-sn-glycerol 3-phosphate (18:0) → pmet_r_2337 in the endoplasmic reticulum membrane. 1-acyl-sn-glycerol-3-phosphate acyltransferase (1-18:0, 2-18:1), ER membrane (arm), encoded by SLC1 [YDL052C] or ALE1 [YOR175C].
- 0.0037037 prot_P33333 [cytoplasm] + pmet_r_2337 [endoplasmic reticulum membrane] → coenzyme A [endoplasmic reticulum membrane] + phosphatidate (1-18:0, 2-18:1) [endoplasmic reticulum membrane]. 1-acyl-sn-glycerol-3-phosphate acyltransferase (1-18:0, 2-18:1), ER membrane (No1), encoded by SLC1 [YDL052C].
- 8.2305e-06 prot_Q08548 [cytoplasm] + pmet_r_2337 [endoplasmic reticulum membrane] → coenzyme A [endoplasmic reticulum membrane] + phosphatidate (1-18:0, 2-18:1) [endoplasmic reticulum membrane]. 1-acyl-sn-glycerol-3-phosphate acyltransferase (1-18:0, 2-18:1), ER membrane (No2), encoded by ALE1 [YOR175C].
- oleoyl-CoA [endoplasmic reticulum membrane] + glycerol 3-phosphate [endoplasmic reticulum membrane] + 0.0030259 prot_P36148 [cytoplasm] → coenzyme A [endoplasmic reticulum membrane] + 1-acyl-sn-glycerol 3-phosphate (18:1) [endoplasmic reticulum membrane]. glycerol-3-phosphate acyltransferase (18:1), ER membrane (No1), encoded by GPT2 [YKR067W].
- palmitoleoyl-CoA(4-) [endoplasmic reticulum membrane] + 1-acyl-sn-glycerol 3-phosphate (18:1) [endoplasmic reticulum membrane] + 8.2305e-06 prot_Q08548 [cytoplasm] → coenzyme A [endoplasmic reticulum membrane] + phosphatidate (1-18:1, 2-16:1) [endoplasmic reticulum membrane]. 1-acyl-sn-glycerol-3-phosphate acyltransferase (1-18:1, 2-16:1), ER membrane (No1), encoded by ALE1 [YOR175C].
- oleoyl-CoA + 1-acyl-sn-glycerol 3-phosphate (18:1) → pmet_r_2339 in the endoplasmic reticulum membrane. 1-acyl-sn-glycerol-3-phosphate acyltransferase (1-18:1, 2-18:1), ER membrane (arm), encoded by SLC1 [YDL052C] or ALE1 [YOR175C].
- 0.0037037 prot_P33333 [cytoplasm] + pmet_r_2339 [endoplasmic reticulum membrane] → coenzyme A [endoplasmic reticulum membrane] + phosphatidate (1-18:1, 2-18:1) [endoplasmic reticulum membrane]. 1-acyl-sn-glycerol-3-phosphate acyltransferase (1-18:1, 2-18:1), ER membrane (No1), encoded by SLC1 [YDL052C].
- 8.2305e-06 prot_Q08548 [cytoplasm] + pmet_r_2339 [endoplasmic reticulum membrane] → coenzyme A [endoplasmic reticulum membrane] + phosphatidate (1-18:1, 2-18:1) [endoplasmic reticulum membrane]. 1-acyl-sn-glycerol-3-phosphate acyltransferase (1-18:1, 2-18:1), ER membrane (No2), encoded by ALE1 [YOR175C].
- palmitoyl-CoA + dihydroxyacetone phosphate → pmet_r_2312 in the endoplasmic reticulum membrane. dihydroxyacetone phosphate acyltransferase (16:0), ER membrane (arm), encoded by SCT1 [YBL011W] or GPT2 [YKR067W].
- 0.0030259 prot_P32784 [cytoplasm] + pmet_r_2312 [endoplasmic reticulum membrane] → coenzyme A [endoplasmic reticulum membrane] + acylglycerone phosphate (16:0) [endoplasmic reticulum membrane]. dihydroxyacetone phosphate acyltransferase (16:0), ER membrane (No1), encoded by SCT1 [YBL011W].
- H+ [endoplasmic reticulum membrane] + NADPH [endoplasmic reticulum membrane] + acylglycerone phosphate (16:0) [endoplasmic reticulum membrane] + 0.12851 prot_P40471 [cytoplasm] → NADP(+) [endoplasmic reticulum membrane] + 1-acyl-sn-glycerol 3-phosphate (16:0) [endoplasmic reticulum membrane]. acyl dhap reductase (16:0), ER membrane (No1), encoded by AYR1 [YIL124W].
- 0.0030259 prot_P36148 [cytoplasm] + pmet_r_2312 [endoplasmic reticulum membrane] → coenzyme A [endoplasmic reticulum membrane] + acylglycerone phosphate (16:0) [endoplasmic reticulum membrane]. dihydroxyacetone phosphate acyltransferase (16:0), ER membrane (No2), encoded by GPT2 [YKR067W].
- palmitoleoyl-CoA(4-) + dihydroxyacetone phosphate → pmet_r_2313 in the endoplasmic reticulum membrane. dihydroxyacetone phosphate acyltransferase (16:1), ER membrane (arm), encoded by SCT1 [YBL011W] or GPT2 [YKR067W].
- 0.0030259 prot_P32784 [cytoplasm] + pmet_r_2313 [endoplasmic reticulum membrane] → coenzyme A [endoplasmic reticulum membrane] + acylglycerone phosphate (16:1) [endoplasmic reticulum membrane]. dihydroxyacetone phosphate acyltransferase (16:1), ER membrane (No1), encoded by SCT1 [YBL011W].
- H+ [endoplasmic reticulum membrane] + NADPH [endoplasmic reticulum membrane] + acylglycerone phosphate (16:1) [endoplasmic reticulum membrane] + 0.12851 prot_P40471 [cytoplasm] → NADP(+) [endoplasmic reticulum membrane] + 1-acyl-sn-glycerol 3-phosphate (16:1) [endoplasmic reticulum membrane]. acyl dhap reductase (16:1), ER membrane (No1), encoded by AYR1 [YIL124W].
- 0.0030259 prot_P36148 [cytoplasm] + pmet_r_2313 [endoplasmic reticulum membrane] → coenzyme A [endoplasmic reticulum membrane] + acylglycerone phosphate (16:1) [endoplasmic reticulum membrane]. dihydroxyacetone phosphate acyltransferase (16:1), ER membrane (No2), encoded by GPT2 [YKR067W].
- stearoyl-CoA [endoplasmic reticulum membrane] + dihydroxyacetone phosphate [endoplasmic reticulum membrane] + 0.0030259 prot_P36148 [cytoplasm] → coenzyme A [endoplasmic reticulum membrane] + acylglycerone phosphate (18:0) [endoplasmic reticulum membrane]. dihydroxyacetone phosphate acyltransferase (18:0), ER membrane (No1), encoded by GPT2 [YKR067W].
- H+ [endoplasmic reticulum membrane] + NADPH [endoplasmic reticulum membrane] + acylglycerone phosphate (18:0) [endoplasmic reticulum membrane] + 0.12851 prot_P40471 [cytoplasm] → NADP(+) [endoplasmic reticulum membrane] + 1-acyl-sn-glycerol 3-phosphate (18:0) [endoplasmic reticulum membrane]. acyl dhap reductase (18:0), ER membrane (No1), encoded by AYR1 [YIL124W].
- oleoyl-CoA [endoplasmic reticulum membrane] + dihydroxyacetone phosphate [endoplasmic reticulum membrane] + 0.0030259 prot_P36148 [cytoplasm] → coenzyme A [endoplasmic reticulum membrane] + acylglycerone phosphate (18:1) [endoplasmic reticulum membrane]. dihydroxyacetone phosphate acyltransferase (18:1), ER membrane (No1), encoded by GPT2 [YKR067W].
- H+ [endoplasmic reticulum membrane] + NADPH [endoplasmic reticulum membrane] + acylglycerone phosphate (18:1) [endoplasmic reticulum membrane] + 0.12851 prot_P40471 [cytoplasm] → NADP(+) [endoplasmic reticulum membrane] + 1-acyl-sn-glycerol 3-phosphate (18:1) [endoplasmic reticulum membrane]. acyl dhap reductase (18:1), ER membrane (No1), encoded by AYR1 [YIL124W].
- glycerol 3-phosphate [lipid particle] + palmitoyl-CoA [lipid particle] + 0.0030259 prot_P36148 [cytoplasm] → coenzyme A [lipid particle] + 1-acyl-sn-glycerol 3-phosphate (16:0) [lipid particle]. glycerol-3-phosphate acyltransferase (16:0), lipid particle (No1), encoded by GPT2 [YKR067W].
- oleoyl-CoA + 1-acyl-sn-glycerol 3-phosphate (16:0) → pmet_r_2340 in the lipid particle. 1-acyl-sn-glycerol-3-phosphate acyltransferase (1-16:0, 2-18:1), lipid particle (arm), encoded by SLC1 [YDL052C] or TGL4 [YKR089C] or TGL5 [YOR081C].
- 0.0037037 prot_P33333 [cytoplasm] + pmet_r_2340 [lipid particle] → coenzyme A [lipid particle] + phosphatidate (1-16:0, 2-18:1) [lipid particle]. 1-acyl-sn-glycerol-3-phosphate acyltransferase (1-16:0, 2-18:1), lipid particle (No1), encoded by SLC1 [YDL052C].
- pmet_r_2340 [lipid particle] + 2.2584e-05 prot_P36165 [cytoplasm] → coenzyme A [lipid particle] + phosphatidate (1-16:0, 2-18:1) [lipid particle]. 1-acyl-sn-glycerol-3-phosphate acyltransferase (1-16:0, 2-18:1), lipid particle (No2), encoded by TGL4 [YKR089C].
- pmet_r_2340 [lipid particle] + 2.2584e-05 prot_Q12043 [cytoplasm] → coenzyme A [lipid particle] + phosphatidate (1-16:0, 2-18:1) [lipid particle]. 1-acyl-sn-glycerol-3-phosphate acyltransferase (1-16:0, 2-18:1), lipid particle (No3), encoded by TGL5 [YOR081C].
- glycerol 3-phosphate [lipid particle] + palmitoleoyl-CoA(4-) [lipid particle] + 0.0030259 prot_P36148 [cytoplasm] → coenzyme A [lipid particle] + 1-acyl-sn-glycerol 3-phosphate (16:1) [lipid particle]. glycerol-3-phosphate acyltransferase (16:1), lipid particle (No1), encoded by GPT2 [YKR067W].
- oleoyl-CoA + 1-acyl-sn-glycerol 3-phosphate (16:1) → pmet_r_2341 in the lipid particle. 1-acyl-sn-glycerol-3-phosphate acyltransferase (1-16:1, 2-18:1), lipid particle (arm), encoded by SLC1 [YDL052C] or TGL4 [YKR089C] or TGL5 [YOR081C].
- 0.0037037 prot_P33333 [cytoplasm] + pmet_r_2341 [lipid particle] → coenzyme A [lipid particle] + phosphatidate (1-16:1, 2-18:1) [lipid particle]. 1-acyl-sn-glycerol-3-phosphate acyltransferase (1-16:1, 2-18:1), lipid particle (No1), encoded by SLC1 [YDL052C].
- 2.2584e-05 prot_P36165 [cytoplasm] + pmet_r_2341 [lipid particle] → coenzyme A [lipid particle] + phosphatidate (1-16:1, 2-18:1) [lipid particle]. 1-acyl-sn-glycerol-3-phosphate acyltransferase (1-16:1, 2-18:1), lipid particle (No2), encoded by TGL4 [YKR089C].
- 2.2584e-05 prot_Q12043 [cytoplasm] + pmet_r_2341 [lipid particle] → coenzyme A [lipid particle] + phosphatidate (1-16:1, 2-18:1) [lipid particle]. 1-acyl-sn-glycerol-3-phosphate acyltransferase (1-16:1, 2-18:1), lipid particle (No3), encoded by TGL5 [YOR081C].
- glycerol 3-phosphate [lipid particle] + stearoyl-CoA [lipid particle] + 0.0030259 prot_P36148 [cytoplasm] → coenzyme A [lipid particle] + 1-acyl-sn-glycerol 3-phosphate (18:0) [lipid particle]. glycerol-3-phosphate acyltransferase (18:0), lipid particle (No1), encoded by GPT2 [YKR067W].
- oleoyl-CoA + 1-acyl-sn-glycerol 3-phosphate (18:0) → pmet_r_2342 in the lipid particle. 1-acyl-sn-glycerol-3-phosphate acyltransferase (1-18:0, 2-18:1), lipid particle (arm), encoded by SLC1 [YDL052C] or TGL4 [YKR089C] or TGL5 [YOR081C].
- 0.0037037 prot_P33333 [cytoplasm] + pmet_r_2342 [lipid particle] → coenzyme A [lipid particle] + phosphatidate (1-18:0, 2-18:1) [lipid particle]. 1-acyl-sn-glycerol-3-phosphate acyltransferase (1-18:0, 2-18:1), lipid particle (No1), encoded by SLC1 [YDL052C].
- 2.2584e-05 prot_P36165 [cytoplasm] + pmet_r_2342 [lipid particle] → coenzyme A [lipid particle] + phosphatidate (1-18:0, 2-18:1) [lipid particle]. 1-acyl-sn-glycerol-3-phosphate acyltransferase (1-18:0, 2-18:1), lipid particle (No2), encoded by TGL4 [YKR089C].
- 2.2584e-05 prot_Q12043 [cytoplasm] + pmet_r_2342 [lipid particle] → coenzyme A [lipid particle] + phosphatidate (1-18:0, 2-18:1) [lipid particle]. 1-acyl-sn-glycerol-3-phosphate acyltransferase (1-18:0, 2-18:1), lipid particle (No3), encoded by TGL5 [YOR081C].
- glycerol 3-phosphate [lipid particle] + oleoyl-CoA [lipid particle] + 0.0030259 prot_P36148 [cytoplasm] → coenzyme A [lipid particle] + 1-acyl-sn-glycerol 3-phosphate (18:1) [lipid particle]. glycerol-3-phosphate acyltransferase (18:1), lipid particle (No1), encoded by GPT2 [YKR067W].
- oleoyl-CoA + 1-acyl-sn-glycerol 3-phosphate (18:1) → pmet_r_2343 in the lipid particle. 1-acyl-sn-glycerol-3-phosphate acyltransferase (1-18:1, 2-18:1), lipid particle (arm), encoded by SLC1 [YDL052C] or TGL4 [YKR089C] or TGL5 [YOR081C].
- 0.0037037 prot_P33333 [cytoplasm] + pmet_r_2343 [lipid particle] → coenzyme A [lipid particle] + phosphatidate (1-18:1, 2-18:1) [lipid particle]. 1-acyl-sn-glycerol-3-phosphate acyltransferase (1-18:1, 2-18:1), lipid particle (No1), encoded by SLC1 [YDL052C].
- 2.2584e-05 prot_P36165 [cytoplasm] + pmet_r_2343 [lipid particle] → coenzyme A [lipid particle] + phosphatidate (1-18:1, 2-18:1) [lipid particle]. 1-acyl-sn-glycerol-3-phosphate acyltransferase (1-18:1, 2-18:1), lipid particle (No2), encoded by TGL4 [YKR089C].
- 2.2584e-05 prot_Q12043 [cytoplasm] + pmet_r_2343 [lipid particle] → coenzyme A [lipid particle] + phosphatidate (1-18:1, 2-18:1) [lipid particle]. 1-acyl-sn-glycerol-3-phosphate acyltransferase (1-18:1, 2-18:1), lipid particle (No3), encoded by TGL5 [YOR081C].
- dihydroxyacetone phosphate [lipid particle] + palmitoyl-CoA [lipid particle] + 0.0030259 prot_P36148 [cytoplasm] → coenzyme A [lipid particle] + acylglycerone phosphate (16:0) [lipid particle]. dihydroxyacetone phosphate acyltransferase (16:0), lipid particle (No1), encoded by GPT2 [YKR067W].
- H+ [lipid particle] + acylglycerone phosphate (16:0) [lipid particle] + NADPH [lipid particle] + 0.12851 prot_P40471 [cytoplasm] → 1-acyl-sn-glycerol 3-phosphate (16:0) [lipid particle] + NADP(+) [lipid particle]. acyl dhap reductase (16:0), lipid particle (No1), encoded by AYR1 [YIL124W].
- dihydroxyacetone phosphate [lipid particle] + palmitoleoyl-CoA(4-) [lipid particle] + 0.0030259 prot_P36148 [cytoplasm] → coenzyme A [lipid particle] + acylglycerone phosphate (16:1) [lipid particle]. dihydroxyacetone phosphate acyltransferase (16:1), lipid particle (No1), encoded by GPT2 [YKR067W].
- H+ [lipid particle] + acylglycerone phosphate (16:1) [lipid particle] + NADPH [lipid particle] + 0.12851 prot_P40471 [cytoplasm] → 1-acyl-sn-glycerol 3-phosphate (16:1) [lipid particle] + NADP(+) [lipid particle]. acyl dhap reductase (16:1), lipid particle (No1), encoded by AYR1 [YIL124W].
- dihydroxyacetone phosphate [lipid particle] + stearoyl-CoA [lipid particle] + 0.0030259 prot_P36148 [cytoplasm] → coenzyme A [lipid particle] + acylglycerone phosphate (18:0) [lipid particle]. dihydroxyacetone phosphate acyltransferase (18:0), lipid particle (No1), encoded by GPT2 [YKR067W].
- H+ [lipid particle] + acylglycerone phosphate (18:0) [lipid particle] + NADPH [lipid particle] + 0.12851 prot_P40471 [cytoplasm] → 1-acyl-sn-glycerol 3-phosphate (18:0) [lipid particle] + NADP(+) [lipid particle]. acyl dhap reductase (18:0), lipid particle (No1), encoded by AYR1 [YIL124W].
- dihydroxyacetone phosphate [lipid particle] + oleoyl-CoA [lipid particle] + 0.0030259 prot_P36148 [cytoplasm] → coenzyme A [lipid particle] + acylglycerone phosphate (18:1) [lipid particle]. dihydroxyacetone phosphate acyltransferase (18:1), lipid particle (No1), encoded by GPT2 [YKR067W].
- H+ [lipid particle] + acylglycerone phosphate (18:1) [lipid particle] + NADPH [lipid particle] + 0.12851 prot_P40471 [cytoplasm] → 1-acyl-sn-glycerol 3-phosphate (18:1) [lipid particle] + NADP(+) [lipid particle]. acyl dhap reductase (18:1), lipid particle (No1), encoded by AYR1 [YIL124W].
- H+ [mitochondrial membrane] + phosphatidyl-L-serine (1-16:0, 2-16:1) [mitochondrial membrane] + 0.0052083 prot_P39006 [cytoplasm] → carbon dioxide [mitochondrial membrane] + phosphatidylethanolamine (1-16:0, 2-16:1) [mitochondrial membrane]. PS decarboxylase (1-16:0, 2-16:1), mitochondrial membrane (No1), encoded by PSD1 [YNL169C].
- H+ [mitochondrial membrane] + phosphatidyl-L-serine (1-16:1, 2-16:1) [mitochondrial membrane] + 0.0052083 prot_P39006 [cytoplasm] → carbon dioxide [mitochondrial membrane] + phosphatidylethanolamine (1-16:1, 2-16:1) [mitochondrial membrane]. PS decarboxylase (1-16:1, 2-16:1), mitochondrial membrane (No1), encoded by PSD1 [YNL169C].
- H+ [mitochondrial membrane] + phosphatidyl-L-serine (1-18:0, 2-16:1) [mitochondrial membrane] + 0.0052083 prot_P39006 [cytoplasm] → carbon dioxide [mitochondrial membrane] + phosphatidylethanolamine (1-18:0, 2-16:1) [mitochondrial membrane]. PS decarboxylase (1-18:0, 2-16:1), mitochondrial membrane (No1), encoded by PSD1 [YNL169C].
- H+ [mitochondrial membrane] + phosphatidyl-L-serine (1-18:1, 2-16:1) [mitochondrial membrane] + 0.0052083 prot_P39006 [cytoplasm] → carbon dioxide [mitochondrial membrane] + phosphatidylethanolamine (1-18:1, 2-16:1) [mitochondrial membrane]. PS decarboxylase (1-18:1, 2-16:1), mitochondrial membrane (No1), encoded by PSD1 [YNL169C].
- H+ [mitochondrial membrane] + phosphatidyl-L-serine (1-16:0, 2-18:1) [mitochondrial membrane] + 0.0052083 prot_P39006 [cytoplasm] → carbon dioxide [mitochondrial membrane] + phosphatidylethanolamine (1-16:0, 2-18:1) [mitochondrial membrane]. PS decarboxylase (1-16:0, 2-18:1), mitochondrial membrane (No1), encoded by PSD1 [YNL169C].
- H+ [mitochondrial membrane] + phosphatidyl-L-serine (1-16:1, 2-18:1) [mitochondrial membrane] + 0.0052083 prot_P39006 [cytoplasm] → carbon dioxide [mitochondrial membrane] + phosphatidylethanolamine (1-16:1, 2-18:1) [mitochondrial membrane]. PS decarboxylase (1-16:1, 2-18:1), mitochondrial membrane (No1), encoded by PSD1 [YNL169C].
- H+ [mitochondrial membrane] + phosphatidyl-L-serine (1-18:0, 2-18:1) [mitochondrial membrane] + 0.0052083 prot_P39006 [cytoplasm] → carbon dioxide [mitochondrial membrane] + phosphatidylethanolamine (1-18:0, 2-18:1) [mitochondrial membrane]. PS decarboxylase (1-18:0, 2-18:1), mitochondrial membrane (No1), encoded by PSD1 [YNL169C].
- H+ [mitochondrial membrane] + phosphatidyl-L-serine (1-18:1, 2-18:1) [mitochondrial membrane] + 0.0052083 prot_P39006 [cytoplasm] → carbon dioxide [mitochondrial membrane] + phosphatidylethanolamine (1-18:1, 2-18:1) [mitochondrial membrane]. PS decarboxylase (1-18:1, 2-18:1), mitochondrial membrane (No1), encoded by PSD1 [YNL169C].
- phosphatidyl-L-serine (1-16:0, 2-16:1) [Golgi membrane] + H+ [Golgi membrane] + 0.0052083 prot_P53037 [cytoplasm] → carbon dioxide [Golgi membrane] + phosphatidylethanolamine (1-16:0, 2-16:1) [Golgi membrane]. PS decarboxylase (1-16:0, 2-16:1), Golgi membrane (No1), encoded by PSD2 [YGR170W].
- H+ [Golgi membrane] + phosphatidyl-L-serine (1-16:1, 2-16:1) [Golgi membrane] + 0.0052083 prot_P53037 [cytoplasm] → carbon dioxide [Golgi membrane] + phosphatidylethanolamine (1-16:1, 2-16:1) [Golgi membrane]. PS decarboxylase (1-16:1, 2-16:1), Golgi membrane (No1), encoded by PSD2 [YGR170W].
- H+ [Golgi membrane] + phosphatidyl-L-serine (1-18:0, 2-16:1) [Golgi membrane] + 0.0052083 prot_P53037 [cytoplasm] → carbon dioxide [Golgi membrane] + phosphatidylethanolamine (1-18:0, 2-16:1) [Golgi membrane]. PS decarboxylase (1-18:0, 2-16:1), Golgi membrane (No1), encoded by PSD2 [YGR170W].
- H+ [Golgi membrane] + phosphatidyl-L-serine (1-18:1, 2-16:1) [Golgi membrane] + 0.0052083 prot_P53037 [cytoplasm] → carbon dioxide [Golgi membrane] + phosphatidylethanolamine (1-18:1, 2-16:1) [Golgi membrane]. PS decarboxylase (1-18:1, 2-16:1), Golgi membrane (No1), encoded by PSD2 [YGR170W].
- H+ [Golgi membrane] + phosphatidyl-L-serine (1-16:0, 2-18:1) [Golgi membrane] + 0.0052083 prot_P53037 [cytoplasm] → carbon dioxide [Golgi membrane] + phosphatidylethanolamine (1-16:0, 2-18:1) [Golgi membrane]. PS decarboxylase (1-16:0, 2-18:1), Golgi membrane (No1), encoded by PSD2 [YGR170W].
- H+ [Golgi membrane] + phosphatidyl-L-serine (1-16:1, 2-18:1) [Golgi membrane] + 0.0052083 prot_P53037 [cytoplasm] → carbon dioxide [Golgi membrane] + phosphatidylethanolamine (1-16:1, 2-18:1) [Golgi membrane]. PS decarboxylase (1-16:1, 2-18:1), Golgi membrane (No1), encoded by PSD2 [YGR170W].